AGORA 1.03 Clostridium botulinum A str. Hall: Urea cycle
Organism: Clostridium botulinum A str. Hall
6 reactions and 7 genes.

- N(2)-acetyl-L-ornithine + H2O <-> acetate + Ornithine in the cytosol. Acetylornithine deacetylase, reversible, encoded by ((g.1489.peg.1018)) or ((g.1489.peg.1846)).
- L-citrulline + H2O + 2 H+ <-> CO2 + Ammonium + Ornithine in the cytosol. L Citrulline N5 carbamoyldihydrolase, encoded by g.1489.peg.1603.
- Carbamoyl phosphate + Ornithine <-> L-citrulline + H+ + phosphate in the cytosol. ornithine carbamoyltransferase (EC 2.1.3.3), encoded by g.1489.peg.1819 or g.1489.peg.1714.
- H+ + Ornithine -> CO2 + Putrescine in the cytosol. Ornithine Decarboxylase (EC 4.1.1.17), encoded by ((g.1489.peg.2162)) or ((g.1489.peg.2854)).
- S-Adenosylmethioninamine + Putrescine -> 5-Methylthioadenosine + H+ + Spermidine in the cytosol. Spermidine Synthase (EC 2.5.1.16), no gene assigned.
- L-Glutamate 5-semialdehyde -> 1-Pyrroline-5-carboxylate + H2O + H+ in the cytosol. L-Glutamate 5-Semialdehyde Dehydratase (Spontaneous), encoded by unknown gene.